Model Exported from COBRA Toolbox (hongzhonglu/yeast_GEM_multi_omics_analysis): Transport [erm, lp]
Organism: Saccharomyces cerevisiae S288C
78 reactions.

reaction | equation | compartment | EC | gene rule | PMID
r_3681: laurate transport, ER membrane-lipid particle | laurate (s_2832) <=> laurate (s_2841) | cytoplasm | - | - | -
r_3682: myristate transport, ER membrane-lipid particle | myristate (s_2835) <=> myristate (s_2844) | cytoplasm | - | - | -
r_3683: lignoceric acid transport, ER membrane-lipid particle | lignoceric acid (s_2869) <=> lignoceric acid (s_2873) | cytoplasm | - | - | -
r_3684: cerotic acid transport, ER membrane-lipid particle | cerotic acid (s_2870) <=> cerotic acid (s_2875) | cytoplasm | - | - | -
r_3685: TAG (1-16:0, 2-16:1, 3-16:0) transport, ER membrane-lipid particle | triglyceride (1-16:0, 2-16:1, 3-16:0) (s_3011) <=> triglyceride (1-16:0, 2-16:1, 3-16:0) (s_3044) | cytoplasm | - | - | -
r_3686: TAG (1-16:0, 2-16:1, 3-16:1) transport, ER membrane-lipid particle | triglyceride (1-16:0, 2-16:1, 3-16:1) (s_3019) <=> triglyceride (1-16:0, 2-16:1, 3-16:1) (s_3059) | cytoplasm | - | - | -
r_3687: TAG (1-16:0, 2-16:1, 3-18:0) transport, ER membrane-lipid particle | triglyceride (1-16:0, 2-16:1, 3-18:0) (s_3027) <=> triglyceride (1-16:0, 2-16:1, 3-18:0) (s_3067) | cytoplasm | - | - | -
r_3688: TAG (1-16:0, 2-16:1, 3-18:1) transport, ER membrane-lipid particle | triglyceride (1-16:0, 2-16:1, 3-18:1) (s_3035) <=> triglyceride (1-16:0, 2-16:1, 3-18:1) (s_3075) | cytoplasm | - | - | -
r_3689: TAG (1-16:1, 2-16:1, 3-16:0) transport, ER membrane-lipid particle | triglyceride (1-16:1, 2-16:1, 3-16:0) (s_3013) <=> triglyceride (1-16:1, 2-16:1, 3-16:0) (s_3048) | cytoplasm | - | - | -
r_3690: TAG (1-16:1, 2-16:1, 3-16:1) transport, ER membrane-lipid particle | triglyceride (1-16:1, 2-16:1, 3-16:1) (s_3021) <=> triglyceride (1-16:1, 2-16:1, 3-16:1) (s_3061) | cytoplasm | - | - | -
r_3691: TAG (1-16:1, 2-16:1, 3-18:0) transport, ER membrane-lipid particle | triglyceride (1-16:1, 2-16:1, 3-18:0) (s_3029) <=> triglyceride (1-16:1, 2-16:1, 3-18:0) (s_3069) | cytoplasm | - | - | -
r_3692: TAG (1-16:1, 2-16:1, 3-18:1) transport, ER membrane-lipid particle | triglyceride (1-16:1, 2-16:1, 3-18:1) (s_3037) <=> triglyceride (1-16:1, 2-16:1, 3-18:1) (s_3077) | cytoplasm | - | - | -
r_3693: TAG (1-18:0, 2-16:1, 3-16:0) transport, ER membrane-lipid particle | triglyceride (1-18:0, 2-16:1, 3-16:0) (s_3015) <=> triglyceride (1-18:0, 2-16:1, 3-16:0) (s_3052) | cytoplasm | - | - | -
r_3694: TAG (1-18:0, 2-16:1, 3-16:1) transport, ER membrane-lipid particle | triglyceride (1-18:0, 2-16:1, 3-16:1) (s_3023) <=> triglyceride (1-18:0, 2-16:1, 3-16:1) (s_3063) | cytoplasm | - | - | -
r_3695: TAG (1-18:0, 2-16:1, 3-18:0) transport, ER membrane-lipid particle | triglyceride (1-18:0, 2-16:1, 3-18:0) (s_3031) <=> triglyceride (1-18:0, 2-16:1, 3-18:0) (s_3071) | cytoplasm | - | - | -
r_3696: TAG (1-18:0, 2-16:1, 3-18:1) transport, ER membrane-lipid particle | triglyceride (1-18:0, 2-16:1, 3-18:1) (s_3039) <=> triglyceride (1-18:0, 2-16:1, 3-18:1) (s_3079) | cytoplasm | - | - | -
r_3697: TAG (1-18:1, 2-16:1, 3-16:0) transport, ER membrane-lipid particle | triglyceride (1-18:1, 2-16:1, 3-16:0) (s_3017) <=> triglyceride (1-18:1, 2-16:1, 3-16:0) (s_3056) | cytoplasm | - | - | -
r_3698: TAG (1-18:1, 2-16:1, 3-16:1) transport, ER membrane-lipid particle | triglyceride (1-18:1, 2-16:1, 3-16:1) (s_3025) <=> triglyceride (1-18:1, 2-16:1, 3-16:1) (s_3065) | cytoplasm | - | - | -
r_3699: TAG (1-18:1, 2-16:1, 3-18:0) transport, ER membrane-lipid particle | triglyceride (1-18:1, 2-16:1, 3-18:0) (s_3033) <=> triglyceride (1-18:1, 2-16:1, 3-18:0) (s_3073) | cytoplasm | - | - | -
r_3700: TAG (1-18:1, 2-16:1, 3-18:1) transport, ER membrane-lipid particle | triglyceride (1-18:1, 2-16:1, 3-18:1) (s_3041) <=> triglyceride (1-18:1, 2-16:1, 3-18:1) (s_3081) | cytoplasm | - | - | -
r_3701: TAG (1-16:0, 2-18:1, 3-16:0) transport, ER membrane-lipid particle | triglyceride (1-16:0, 2-18:1, 3-16:0) (s_3012) <=> triglyceride (1-16:0, 2-18:1, 3-16:0) (s_3046) | cytoplasm | - | - | -
r_3702: TAG (1-16:0, 2-18:1, 3-16:1) transport, ER membrane-lipid particle | triglyceride (1-16:0, 2-18:1, 3-16:1) (s_3020) <=> triglyceride (1-16:0, 2-18:1, 3-16:1) (s_3060) | cytoplasm | - | - | -
r_3703: TAG (1-16:0, 2-18:1, 3-18:0) transport, ER membrane-lipid particle | triglyceride (1-16:0, 2-18:1, 3-18:0) (s_3028) <=> triglyceride (1-16:0, 2-18:1, 3-18:0) (s_3068) | cytoplasm | - | - | -
r_3704: TAG (1-16:0, 2-18:1, 3-18:1) transport, ER membrane-lipid particle | triglyceride (1-16:0, 2-18:1, 3-18:1) (s_3036) <=> triglyceride (1-16:0, 2-18:1, 3-18:1) (s_3076) | cytoplasm | - | - | -
r_3705: TAG (1-16:1, 2-18:1, 3-16:0) transport, ER membrane-lipid particle | triglyceride (1-16:1, 2-18:1, 3-16:0) (s_3014) <=> triglyceride (1-16:1, 2-18:1, 3-16:0) (s_3050) | cytoplasm | - | - | -
r_3706: TAG (1-16:1, 2-18:1, 3-16:1) transport, ER membrane-lipid particle | triglyceride (1-16:1, 2-18:1, 3-16:1) (s_3022) <=> triglyceride (1-16:1, 2-18:1, 3-16:1) (s_3062) | cytoplasm | - | - | -
r_3707: TAG (1-16:1, 2-18:1, 3-18:0) transport, ER membrane-lipid particle | triglyceride (1-16:1, 2-18:1, 3-18:0) (s_3030) <=> triglyceride (1-16:1, 2-18:1, 3-18:0) (s_3070) | cytoplasm | - | - | -
r_3708: TAG (1-16:1, 2-18:1, 3-18:1) transport, ER membrane-lipid particle | triglyceride (1-16:1, 2-18:1, 3-18:1) (s_3038) <=> triglyceride (1-16:1, 2-18:1, 3-18:1) (s_3078) | cytoplasm | - | - | -
r_3709: TAG (1-18:0, 2-18:1, 3-16:0) transport, ER membrane-lipid particle | triglyceride (1-18:0, 2-18:1, 3-16:0) (s_3016) <=> triglyceride (1-18:0, 2-18:1, 3-16:0) (s_3054) | cytoplasm | - | - | -
r_3710: TAG (1-18:0, 2-18:1, 3-16:1) transport, ER membrane-lipid particle | triglyceride (1-18:0, 2-18:1, 3-16:1) (s_3024) <=> triglyceride (1-18:0, 2-18:1, 3-16:1) (s_3064) | cytoplasm | - | - | -
r_3711: TAG (1-18:0, 2-18:1, 3-18:0) transport, ER membrane-lipid particle | triglyceride (1-18:0, 2-18:1, 3-18:0) (s_3032) <=> triglyceride (1-18:0, 2-18:1, 3-18:0) (s_3072) | cytoplasm | - | - | -
r_3712: TAG (1-18:0, 2-18:1, 3-18:1) transport, ER membrane-lipid particle | triglyceride (1-18:0, 2-18:1, 3-18:1) (s_3040) <=> triglyceride (1-18:0, 2-18:1, 3-18:1) (s_3080) | cytoplasm | - | - | -
r_3713: TAG (1-18:1, 2-18:1, 3-16:0) transport, ER membrane-lipid particle | triglyceride (1-18:1, 2-18:1, 3-16:0) (s_3018) <=> triglyceride (1-18:1, 2-18:1, 3-16:0) (s_3058) | cytoplasm | - | - | -
r_3714: TAG (1-18:1, 2-18:1, 3-16:1) transport, ER membrane-lipid particle | triglyceride (1-18:1, 2-18:1, 3-16:1) (s_3026) <=> triglyceride (1-18:1, 2-18:1, 3-16:1) (s_3066) | cytoplasm | - | - | -
r_3715: TAG (1-18:1, 2-18:1, 3-18:0) transport, ER membrane-lipid particle | triglyceride (1-18:1, 2-18:1, 3-18:0) (s_3034) <=> triglyceride (1-18:1, 2-18:1, 3-18:0) (s_3074) | cytoplasm | - | - | -
r_3716: TAG (1-18:1, 2-18:1, 3-18:1) transport, ER membrane-lipid particle | triglyceride (1-18:1, 2-18:1, 3-18:1) (s_3042) <=> triglyceride (1-18:1, 2-18:1, 3-18:1) (s_3082) | cytoplasm | - | - | -
r_3717: episterol transport, ER membrane-lipid particle | episterol (s_3432) <=> episterol (s_3660) | cytoplasm | - | - | -
r_3718: fecosterol transport, ER membrane-lipid particle | fecosterol (s_3435) <=> fecosterol (s_0703) | cytoplasm | - | - | -
r_3719: lanosterol transport, ER membrane-lipid particle | lanosterol (s_3438) <=> lanosterol (s_3665) | cytoplasm | - | - | -
r_3720: zymosterol transport, ER membrane-lipid particle | zymosterol (s_3444) <=> zymosterol (s_1572) | cytoplasm | - | - | -
r_3721: ergosteryl palmitoleate transport, ER membrane-lipid particle | ergosteryl palmitoleate (s_3443) <=> ergosteryl palmitoleate (s_3656) | cytoplasm | - | - | -
r_3722: ergosteryl oleate transport, ER membrane-lipid particle | ergosteryl oleate (s_3442) <=> ergosteryl oleate (s_3658) | cytoplasm | - | - | -
r_3723: episteryl palmitoleate transport, ER membrane-lipid particle | episteryl palmitoleate (s_3434) <=> episteryl palmitoleate (s_3659) | cytoplasm | - | - | -
r_3724: episteryl oleate transport, ER membrane-lipid particle | episteryl oleate (s_3433) <=> episteryl oleate (s_3661) | cytoplasm | - | - | -
r_3725: fecosteryl palmitoleate transport, ER membrane-lipid particle | fecosteryl palmitoleate (s_3437) <=> fecosteryl palmitoleate (s_3662) | cytoplasm | - | - | -
r_3726: fecosteryl oleate transport, ER membrane-lipid particle | fecosteryl oleate (s_3436) <=> fecosteryl oleate (s_3663) | cytoplasm | - | - | -
r_3727: lanosteryl palmitoleate transport, ER membrane-lipid particle | lanosteryl palmitoleate (s_3440) <=> lanosteryl palmitoleate (s_3664) | cytoplasm | - | - | -
r_3728: lanosteryl oleate transport, ER membrane-lipid particle | lanosteryl oleate (s_3439) <=> lanosteryl oleate (s_3666) | cytoplasm | - | - | -
r_3729: zymosteryl palmitoleate transport, ER membrane-lipid particle | zymosteryl palmitoleate (s_3446) <=> zymosteryl palmitoleate (s_3667) | cytoplasm | - | - | -
r_3730: zymosteryl oleate transport, ER membrane-lipid particle | zymosteryl oleate (s_3445) <=> zymosteryl oleate (s_3668) | cytoplasm | - | - | -
r_3731: phosphatidylcholine (1-16:0, 2-16:1) transport, ER membrane-lipid particle | phosphatidylcholine (1-16:0, 2-16:1) (s_3207) <=> phosphatidylcholine (1-16:0, 2-16:1) (s_3693) | cytoplasm | - | - | -
r_3732: phosphatidylcholine (1-16:1, 2-16:1) transport, ER membrane-lipid particle | phosphatidylcholine (1-16:1, 2-16:1) (s_3208) <=> phosphatidylcholine (1-16:1, 2-16:1) (s_3695) | cytoplasm | - | - | -
r_3733: phosphatidylcholine (1-18:0, 2-16:1) transport, ER membrane-lipid particle | phosphatidylcholine (1-18:0, 2-16:1) (s_3209) <=> phosphatidylcholine (1-18:0, 2-16:1) (s_3697) | cytoplasm | - | - | -
r_3734: phosphatidylcholine (1-18:1, 2-16:1) transport, ER membrane-lipid particle | phosphatidylcholine (1-18:1, 2-16:1) (s_3210) <=> phosphatidylcholine (1-18:1, 2-16:1) (s_3699) | cytoplasm | - | - | -
r_3735: phosphatidylcholine (1-16:0, 2-18:1) transport, ER membrane-lipid particle | phosphatidylcholine (1-16:0, 2-18:1) (s_3211) <=> phosphatidylcholine (1-16:0, 2-18:1) (s_3701) | cytoplasm | - | - | -
r_3736: phosphatidylcholine (1-16:1, 2-18:1) transport, ER membrane-lipid particle | phosphatidylcholine (1-16:1, 2-18:1) (s_3212) <=> phosphatidylcholine (1-16:1, 2-18:1) (s_3702) | cytoplasm | - | - | -
r_3737: phosphatidylcholine (1-18:0, 2-18:1) transport, ER membrane-lipid particle | phosphatidylcholine (1-18:0, 2-18:1) (s_3213) <=> phosphatidylcholine (1-18:0, 2-18:1) (s_3703) | cytoplasm | - | - | -
r_3738: phosphatidylcholine (1-18:1, 2-18:1) transport, ER membrane-lipid particle | phosphatidylcholine (1-18:1, 2-18:1) (s_3214) <=> phosphatidylcholine (1-18:1, 2-18:1) (s_3704) | cytoplasm | - | - | -
r_3739: phosphatidylethanolamine (1-16:0, 2-16:1) transport, ER membrane-lipid particle | phosphatidylethanolamine (1-16:0, 2-16:1) (s_3181) <=> phosphatidylethanolamine (1-16:0, 2-16:1) (s_3705) | cytoplasm | - | - | -
r_3740: phosphatidylethanolamine (1-16:1, 2-16:1) transport, ER membrane-lipid particle | phosphatidylethanolamine (1-16:1, 2-16:1) (s_3185) <=> phosphatidylethanolamine (1-16:1, 2-16:1) (s_3706) | cytoplasm | - | - | -
r_3741: phosphatidylethanolamine (1-18:0, 2-16:1) transport, ER membrane-lipid particle | phosphatidylethanolamine (1-18:0, 2-16:1) (s_3187) <=> phosphatidylethanolamine (1-18:0, 2-16:1) (s_3707) | cytoplasm | - | - | -
r_3742: phosphatidylethanolamine (1-18:1, 2-16:1) transport, ER membrane-lipid particle | phosphatidylethanolamine (1-18:1, 2-16:1) (s_3189) <=> phosphatidylethanolamine (1-18:1, 2-16:1) (s_3708) | cytoplasm | - | - | -
r_3743: phosphatidylethanolamine (1-16:0, 2-18:1) transport, ER membrane-lipid particle | phosphatidylethanolamine (1-16:0, 2-18:1) (s_3191) <=> phosphatidylethanolamine (1-16:0, 2-18:1) (s_3686) | cytoplasm | - | - | -
r_3744: phosphatidylethanolamine (1-16:1, 2-18:1) transport, ER membrane-lipid particle | phosphatidylethanolamine (1-16:1, 2-18:1) (s_3193) <=> phosphatidylethanolamine (1-16:1, 2-18:1) (s_3688) | cytoplasm | - | - | -
r_3745: phosphatidylethanolamine (1-18:0, 2-18:1) transport, ER membrane-lipid particle | phosphatidylethanolamine (1-18:0, 2-18:1) (s_3195) <=> phosphatidylethanolamine (1-18:0, 2-18:1) (s_3690) | cytoplasm | - | - | -
r_3746: phosphatidylethanolamine (1-18:1, 2-18:1) transport, ER membrane-lipid particle | phosphatidylethanolamine (1-18:1, 2-18:1) (s_3197) <=> phosphatidylethanolamine (1-18:1, 2-18:1) (s_3692) | cytoplasm | - | - | -
r_3747: 1-acylglycerophosphocholine (16:0) transport, ER membrane-lipid particle | 1-acylglycerophosphocholine (16:0) (s_3428) <=> 1-acylglycerophosphocholine (16:0) (s_3694) | cytoplasm | - | - | -
r_3748: 1-acylglycerophosphocholine (16:1) transport, ER membrane-lipid particle | 1-acylglycerophosphocholine (16:1) (s_3429) <=> 1-acylglycerophosphocholine (16:1) (s_3696) | cytoplasm | - | - | -
r_3749: 1-acylglycerophosphocholine (18:0) transport, ER membrane-lipid particle | 1-acylglycerophosphocholine (18:0) (s_3430) <=> 1-acylglycerophosphocholine (18:0) (s_3698) | cytoplasm | - | - | -
r_3750: 1-acylglycerophosphocholine (18:1) transport, ER membrane-lipid particle | 1-acylglycerophosphocholine (18:1) (s_3431) <=> 1-acylglycerophosphocholine (18:1) (s_3700) | cytoplasm | - | - | -
r_3751: 1-acylglycerophosphoethanolamine (16:0) transport, ER membrane-lipid particle | 1-acylglycerophosphoethanolamine (16:0) (s_3424) <=> 1-acylglycerophosphoethanolamine (16:0) (s_3685) | cytoplasm | - | - | -
r_3752: 1-acylglycerophosphoethanolamine (16:1) transport, ER membrane-lipid particle | 1-acylglycerophosphoethanolamine (16:1) (s_3425) <=> 1-acylglycerophosphoethanolamine (16:1) (s_3687) | cytoplasm | - | - | -
r_3753: 1-acylglycerophosphoethanolamine (18:0) transport, ER membrane-lipid particle | 1-acylglycerophosphoethanolamine (18:0) (s_3426) <=> 1-acylglycerophosphoethanolamine (18:0) (s_3689) | cytoplasm | - | - | -
r_3754: 1-acylglycerophosphoethanolamine (18:1) transport, ER membrane-lipid particle | 1-acylglycerophosphoethanolamine (18:1) (s_3427) <=> 1-acylglycerophosphoethanolamine (18:1) (s_3691) | cytoplasm | - | - | -
r_3755: phosphatidate (1-16:0, 2-18:1) transport, lipid particle-ER membrane | phosphatidate (1-16:0, 2-18:1) (s_2962) <=> phosphatidate (1-16:0, 2-18:1) (s_2955) | cytoplasm | - | - | -
r_3756: phosphatidate (1-16:1, 2-18:1) transport, lipid particle-ER membrane | phosphatidate (1-16:1, 2-18:1) (s_2963) <=> phosphatidate (1-16:1, 2-18:1) (s_2957) | cytoplasm | - | - | -
r_3757: phosphatidate (1-18:0, 2-18:1) transport, lipid particle-ER membrane | phosphatidate (1-18:0, 2-18:1) (s_2964) <=> phosphatidate (1-18:0, 2-18:1) (s_2959) | cytoplasm | - | - | -
r_3758: phosphatidate (1-18:1, 2-18:1) transport, lipid particle-ER membrane | phosphatidate (1-18:1, 2-18:1) (s_2965) <=> phosphatidate (1-18:1, 2-18:1) (s_2961) | cytoplasm | - | - | -